Pyruvate metabolism in Rhodococcus erythropolis SK121
Subsystem of AGORA2 Rhodococcus erythropolis SK121, a genome-scale metabolic model of Rhodococcus erythropolis SK121, version 2.01. It holds 17 reactions and 42 genes.

reaction | equation | compartment | EC | gene rule | PMID
AACGLYDH: aldehyde dehydrogenase (aminoacetaldehyde, nad[c]) | Aminoacetaldehyde + Water + Nicotinamide adenine dinucleotide ⇌ Glycine + 2 proton + Nicotinamide adenine dinucleotide - reduced | cytosol | 1.2.1.3 | RHOER0001_RS10410 or RHOER0001_RS16635 or RHOER0001_RS20340 or RHOER0001_RS10230 or RHOER0001_RS18280 or RHOER0001_RS13025 or RHOER0001_RS02175 or RHOER0001_RS16370 or RHOER0001_RS10360 or RHOER0001_RS00880 or RHOER0001_RS08280 | -
ACALD: acetaldehyde dehydrogenase (acetylating) | Acetaldehyde + Coenzyme A + Nicotinamide adenine dinucleotide ⇌ Acetyl-CoA + proton + Nicotinamide adenine dinucleotide - reduced | cytosol | 1.2.1.10 | RHOER0001_RS20150 | -
ACCOACL: Acetyl-CoA:carbon-dioxide ligase (ADP-forming) | Acetyl-CoA + Carboxybiotin-carboxyl-carrier protein → Holocarboxylase (biotin covalent bound to Lys residue of apoC) + Malonyl-CoA | cytosol | 6.4.1.2 | (RHOER0001_RS05170 or RHOER0001_RS29810 or RHOER0001_RS00395) and (RHOER0001_RS00395 or RHOER0001_RS29810 or RHOER0001_RS05170) | -
PTAr: phosphotransacetylase | Acetyl-CoA + hydrogenphosphate ⇌ Acetyl phosphate + Coenzyme A | cytosol | 2.3.1.8 | RHOER0001_RS21740 | -
ACKr: acetate kinase | Acetate + ATP ⇌ Acetyl phosphate + ADP | cytosol | 2.7.2.1 | RHOER0001_RS21735 | -
ACYP_2: acylphosphatase (2) | Acetyl phosphate + Water → Acetate + proton + hydrogenphosphate | cytosol | 3.6.1.7 | RHOER0001_RS14230 | -
AKGS: 2-Oxogluterate synthase | Carbon dioxide + Nicotinamide adenine dinucleotide - reduced + Succinyl-CoA → 2-Oxoglutarate + Coenzyme A + Nicotinamide adenine dinucleotide | cytosol | 1.2.4.2, 1.8.1.4, 2.3.1.61 | RHOER0001_RS25455 or RHOER0001_RS25455 | -
ALCD19: alcohol dehydrogenase (glycerol) | D-Glyceraldehyde + proton + Nicotinamide adenine dinucleotide - reduced ⇌ Glycerol + Nicotinamide adenine dinucleotide | cytosol | 1.1.1.1 | RHOER0001_RS04550 or RHOER0001_RS09120 or RHOER0001_RS05880 or RHOER0001_RS09290 or RHOER0001_RS10740 or RHOER0001_RS23785 or RHOER0001_RS27765 or RHOER0001_RS20150 or RHOER0001_RS10355 or RHOER0001_RS10565 or RHOER0001_RS12235 or RHOER0001_RS10535 or RHOER0001_RS01515 or RHOER0001_RS15715 or RHOER0001_RS08815 | -
LCADi: Lactaldehyde Dehydrogenase | Water + (S)-lactaldehyde + Nicotinamide adenine dinucleotide → 2 proton + L-lactate + Nicotinamide adenine dinucleotide - reduced | cytosol | 1.2.1.22 | RHOER0001_RS05290 | -
L_LACD: L-Lactate dehydrogenase, irreversible | 2 Ferricytochrome c + L-lactate → 2 Ferrocytochrome C + 2 proton + Pyruvate | cytosol | - | RHOER0001_RS26095 or RHOER0001_RS19930 | -
POX: pyruvate oxidase | Water + Pyruvate + Ubiquinone-8 → Acetate + Carbon dioxide + Ubiquinol-8 | cytosol | 1.2.2.2 | RHOER0001_RS09685 | -
L_LACD2: L-Lactate dehydrogenase (ubiquinone) | L-lactate + Ubiquinone-8 → Pyruvate + Ubiquinol-8 | cytosol | 1.1.2.3 | RHOER0001_RS19930 or RHOER0001_RS26095 | -
L_LACD3: L-Lactate dehydrogenase (menaquinone) | L-lactate + Menaquinone 8 → Menaquinol 8 + Pyruvate | cytosol | 1.1.2.3 | RHOER0001_RS26095 or RHOER0001_RS19930 | -
PPCr: phosphoenolpyruvate carboxylase, reversible | proton + Oxaloacetate + hydrogenphosphate ⇌ Carbon dioxide + Water + Phosphoenolpyruvate | cytosol | 4.1.1.31 | RHOER0001_RS24380 | -
DHAPT: Dihydroxyacetone phosphotransferase | glycerone + Phosphoenolpyruvate → Dihydroxyacetone phosphate + Pyruvate | cytosol | 2.7.1.121 | RHOER0001_RS16045 | -
GLYOX: Hydroxyacylglutathione Hydrolase | Water + (R)-S-lactoylglutathionate(1-) → Reduced glutathione + proton + D-lactate | cytosol | 3.1.2.6 | RHOER0001_RS17260 | -
LGTHL: Lactoylglutathione Lyase | Reduced glutathione + methylglyoxal → (R)-S-lactoylglutathionate(1-) | cytosol | 4.4.1.5 | RHOER0001_RS25780 or RHOER0001_RS24985 | -